Glucocorticoid biosynthesis in Homo sapiens
Subsystem of blankName (saracardoso/Metabolic_Models), a genome-scale metabolic model of Homo sapiens. It holds 11 reactions and 8 genes.

reaction | equation | compartment | EC | gene rule | PMID
MAR01979 | NAD+ + pregnenolone => H+ + NADH + pregn-5-ene-3,20-dione | cytosol | 1.1.1.145 | HSD3B1 or HSD3B2 | 2243100, 2770297, 1944309, 12832414
MAR01980 | pregn-5-ene-3,20-dione => progesterone | cytosol | 5.3.3.1 | HSD3B1 or HSD3B2 | 2243100, 2770297, 1944309, 12832414
MAR01981 | H+ + NADPH + O2 + progesterone => 17alpha-hydroxyprogesterone + H2O + NADP+ | cytosol | 1.14.99.9 | CYP17A1 | 10406467 Closed in the default model.
MAR01985 | 17alpha-hydroxyprogesterone + NADPH + O2 => 4-androstene-3,17-dione + acetate + H2O + NADP+ | cytosol | 1.14.99.- | CYP17A1 or BCO2 | 7578007, 10049998, 10049998, 7578007
MAR01988 | 17alpha-hydroxyprogesterone + H+ + NADPH + O2 => 11-deoxycortisol + H2O + NADP+ | cytosol | 1.14.99.10 | CYP21A2 | 3487786, 3038528 Closed in the default model.
MAR01987 | 17alpha-hydroxyprogesterone + NADPH + O2 => 4-androstene-3,17-dione + acetate + H2O + NADP+ | endoplasmic reticulum | 1.14.99.- | CYP17A1 or BCO2 | 7578007, 10049998, 10049998, 7578007 Closed in the default model.
MAR01995 | 11-deoxycortisol + H+ + NADPH + O2 => cortisol + H2O + NADP+ | mitochondria | 1.14.15.4 | CYP11B1 or CYP11B2 | 2592361, 1741400, 9536209
MAR02000 | cortisol + H+ + 2 NADPH + O2 => 11beta-hydroxyandrost-4-ene-3,17-dione + acetate + 2 H2O + 2 NADP+ | mitochondria | 1.14.15.4, 1.14.99.- | CYP17A1 or CYP11B1 or CYP11B2 or BCO2 | 10049998
MAR01996 | cortisol + NADP+ => cortisone + H+ + NADPH | cytosol | 1.1.1.146 | HSD11B1 | 1885595
MAR01999 | cortisol + H+ + 2 NADPH + O2 => 11beta-hydroxyandrost-4-ene-3,17-dione + acetate + 2 H2O + 2 NADP+ | cytosol | 1.14.15.4, 1.14.99.9 | CYP17A1 or CYP11B1 or CYP11B2 or BCO2 | 10049998
MAR02001 | cortisol + H+ + 2 NADPH + O2 => 11beta-hydroxyandrost-4-ene-3,17-dione + acetate + 2 H2O + 2 NADP+ | endoplasmic reticulum | 1.14.15.4, 1.14.99.- | CYP17A1 or CYP11B1 or CYP11B2 or BCO2 | 10049998 Closed in the default model.